One subsystem of Path2Models BMID000000140490, a genome-scale metabolic model of Rhodospirillum photometricum DSM 122: 8 reactions and 12 genes.
The model assigns no subsystems; reactions are grouped by the KEGG pathway of their KEGG reaction, so a group may be only a fragment of its pathway. Arrows are two-way because the pipeline did not curate directions.

- 2 H(+) + 3 H2O + 3 NADP(+) + hydrogen selenide ⇌ 5 H(+) + selenous acid + 3 NADPH in the intracellular. Hydrogen selenide:NADP+ oxidoreductase (EC 1.8.1.2, 1.8.1.9), encoded by RSPPHO_00226 or RSPPHO_02069.
- H(+) + L-alanine zwitterion + an oxidized electron acceptor + hydrogen selenide ⇌ AH2 + L-selenocysteine zwitterion in the intracellular. L-selenocysteine selenide-lyase (L-alanine-forming) (EC 4.4.1.16), encoded by RSPPHO_01042 or RSPPHO_02831.
- 2 H(+) + selenic acid + ATP ⇌ 2 H(+) + diphosphate(3-) + adenosine 5'-phosphoselenate in the intracellular. ATP:selenate adenylyltransferase (EC 2.7.7.4), encoded by RSPPHO_00753 or RSPPHO_00754 or RSPPHO_02085 or RSPPHO_02086.
- diphosphate(3-) + AMP + Sem-tRNA(Met) ⇌ L-selenomethionine + ATP + tRNA(Met) in the intracellular. Selenomethionine:tRNAMet ligase (AMP-forming) (EC 6.1.1.10), encoded by RSPPHO_01306.
- 5 H(+) + L-selenomethionine + tetrahydropteroyltri-L-glutamate(4-) ⇌ 5 H(+) + selenohomocysteine + 5-methyltetrahydropteroyltri-L-glutamate(4-) in the intracellular. 5-methyltetrahydropteroyltri-L-glutamate:L-selenohomocysteine Se-methyltransferase (EC 2.1.1.13, 2.1.1.14), encoded by RSPPHO_00256.
- 2 H(+) + NH4(+) + pyruvate + selenohomocysteine ⇌ 2 H(+) + L-selenocystathionine + H2O in the intracellular. Selenocystathionine L-homocysteine-lyase (deaminating) (EC 4.4.1.8), encoded by RSPPHO_00132 or RSPPHO_01995.
- H2O + Se-methyl-L-selenocysteine zwitterion ⇌ NH4(+) + pyruvate + methylselenol in the intracellular. Se-methyl-L-selenocysteine methaneselenol-lyase (deaminating; pyruvate-forming) (EC 4.4.1.16), encoded by RSPPHO_01042 or RSPPHO_02831.
- 2 H2O + 2 NADP(+) + methylselenol ⇌ 2 H(+) + Methylselenic acid + 2 NADPH in the intracellular. methaneselenol:NADP+ oxidoreductase (EC 1.8.1.9), encoded by RSPPHO_00226 or RSPPHO_02069.

Subsystem: Selenocompound metabolism